One subsystem of KBase model GCF_000017685.1, a genome-scale metabolic model of Leptospira biflexa serovar Patoc strain 'Patoc 1 (Paris)': 11 reactions and 9 genes.
The model file names no subsystems; reactions are grouped by the subsystem or pathway that their identifiers have in BiGG, VMH, KEGG or MetaCyc, so a group may be only a fragment of its pathway.

1. CoA:apo-[acyl-carrier-protein] pantetheinephosphotransferase, EC 2.7.8.-, 2.7.8.7
   CoA + apo-ACP <=> Adenosine 3-5-bisphosphate + ACP  (cytosol)
   Genes: LEPBI_RS13010

2. ATP:pantothenate 4'-phosphotransferase, EC 2.7.1.33
   ATP + PAN <=> ADP + H+ + 4-phosphopantothenate  (cytosol)
   Genes: LEPBI_RS16025

3. (R)-4'-Phosphopantothenate:L-cysteine ligase, EC 6.3.2.5
   CTP + L-Cysteine + 4-phosphopantothenate => PPi + CMP + 2 H+ + (R)-4'-Phosphopantothenoyl-L-cysteine  (cytosol)
   Genes: LEPBI_RS03545

4. N-[(R)-4'-Phosphopantothenoyl]-L-cysteine carboxy-lyase, EC 4.1.1.36
   H+ + (R)-4'-Phosphopantothenoyl-L-cysteine => CO2 + Phosphopantetheine  (cytosol)
   Genes: LEPBI_RS03540 and LEPBI_RS03545

5. ATP:pantetheine-4'-phosphate adenylyltransferase, EC 2.7.7.3
   ATP + Phosphopantetheine <=> PPi + Dephospho-CoA  (cytosol)
   Genes: LEPBI_RS00435

6. ATP:dephospho-CoA 3'-phosphotransferase, EC 2.7.1.24
   ATP + Dephospho-CoA => ADP + CoA + H+  (cytosol)
   Genes: LEPBI_RS07125

7. (R)-4'-Phosphopantothenate:L-cysteine ligase, EC 6.3.2.5, 6.3.2.51
   ATP + L-Cysteine + 4-phosphopantothenate => PPi + AMP + 2 H+ + (R)-4'-Phosphopantothenoyl-L-cysteine  (cytosol)
   Genes: LEPBI_RS03545

8. (R)-Pantoate:NADP+ 2-oxidoreductase, EC 1.1.1.169
   NADP + Pantoate <=> NADPH + H+ + 2-Dehydropantoate  (cytosol)
   Genes: LEPBI_RS03490

9. 5,10-Methylenetetrahydrofolate:3-methyl-2-oxobutanoate hydroxymethyltransferase, EC 2.1.2.11
   H2O + 3-Methyl-2-oxobutanoate + 5-10-Methylenetetrahydrofolate <=> Tetrahydrofolate + 2-Dehydropantoate  (cytosol)
   Genes: LEPBI_RS01325

10. 2,3-Dihydroxy-3-methylbutanoate:NADP+ oxidoreductase (isomerizing), EC 1.1.1.86
   NADPH + H+ + ALCTT <=> NADP + 2,3-Dihydroxy-isovalerate  (cytosol)
   Genes: LEPBI_RS03490

11. 2,3-Dihydroxy-3-methylbutanoate hydro-lyase, EC 4.2.1.9
   2,3-Dihydroxy-isovalerate => H2O + 3-Methyl-2-oxobutanoate  (cytosol)
   Genes: LEPBI_RS16425

Subsystem: Pantothenate and CoA biosynthesis